Path2Models BMID000000142711: Terpenoid backbone biosynthesis
Organism: Lactococcus lactis subsp. cremoris A76
14 reactions and 14 genes.
The model assigns no subsystems; reactions are grouped by the KEGG pathway of their KEGG reaction, so a group may be only a fragment of its pathway. Arrows are two-way because the pipeline did not curate directions.

- H(+) + CoA + (3S)-3-hydroxy-3-methylglutaryl-CoA(5-) <=> acetoacetyl-CoA(4-) + H2O + acetyl-CoA(4-) in the intracellular. acetyl-CoA:acetoacetyl-CoA C-acetyltransferase (thioester-hydrolysing, carboxymethyl-forming) (EC 2.3.3.10, 4.1.3.5), encoded by llh_4670.
- CoA + acetoacetyl-CoA(4-) <=> 2 acetyl-CoA(4-) in the intracellular. Acetyl-CoA:acetyl-CoA C-acetyltransferase (EC 2.3.1.16, 2.3.1.9), encoded by llh_4675.
- H(+) + pyruvate + D-glyceraldehyde 3-phosphate <=> CO(2) + 1-deoxy-D-xylulose 5-phosphate(2-) in the intracellular. 1-Deoxy-D-xylulose-5-phosphate pyruvate-lyase (carboxylating) (EC 2.2.1.7), encoded by llh_4070 or llh_5360.
- H(+) + CO(2) + ADP + Isopentenyl diphosphate + phosphate <=> ATP + (R)-Mevalonate-5-diphosphate in the intracellular. ATP:(R)-5-diphosphomevalonate carboxy-lyase (adding ATP; isopentenyl-diphosphate-forming) (EC 4.1.1.33), encoded by llh_2375.
- (R)-Mevalonate-5-diphosphate + ADP <=> H(+) + ATP + (R)-5-phosphonatomevalonate(3-) in the intracellular. ATP:(R)-5-phosphomevalonate phosphotransferase (EC 2.7.4.2), encoded by llh_2380.
- H(+) + (R)-5-phosphonatomevalonate(3-) + ADP <=> ATP + (R)-mevalonate in the intracellular. ATP:(R)-mevalonate 5-phosphotransferase (EC 2.7.1.36), encoded by llh_2370.
- 2 H(+) + 2 NADH(2-) + (3S)-3-hydroxy-3-methylglutaryl-CoA(5-) <=> CoA + (R)-mevalonate + 2 NAD(+) in the intracellular. (R)-Mevalonate:NAD+ oxidoreductase (CoA-acetylating) (EC 1.1.1.88), encoded by llh_4680.
- 2 H(+) + (3S)-3-hydroxy-3-methylglutaryl-CoA(5-) + 2 NADPH <=> CoA + (R)-mevalonate + 2 NADP(+) in the intracellular. (R)-Mevalonate:NADP+ oxidoreductase (CoA acylating) (EC 1.1.1.34), encoded by llh_4680.
- Dimethylallyl diphosphate <=> Isopentenyl diphosphate in the intracellular. Isopentenyl-diphosphate delta3-delta2-isomerase (EC 5.3.3.2), encoded by llh_2390.
- Dimethylallyl diphosphate + Isopentenyl diphosphate <=> Geranyl diphosphate + diphosphate(3-) in the intracellular. GPPSYN-RXN (EC 2.5.1.1, 2.5.1.10, 2.5.1.29), encoded by llh_8410.
- Geranyl diphosphate + Isopentenyl diphosphate <=> diphosphate(3-) + Farnesyl diphosphate in the intracellular. Geranyl-diphosphate:isopentenyl-diphosphate geranyltrans-transferase (EC 2.5.1.1, 2.5.1.10, 2.5.1.29), encoded by llh_8410.
- Farnesyl diphosphate + 8 Isopentenyl diphosphate <=> 8 diphosphate(3-) + Undecaprenyl diphosphate in the intracellular. (2E,6E)-farnesyl-diphosphate:isopentenyl-diphosphate cistransferase (adding 8 isopentenyl units) (EC 2.5.1.31), encoded by llh_12375.
- Farnesyl diphosphate + Isopentenyl diphosphate <=> diphosphate(3-) + Geranylgeranyl diphosphate in the intracellular. trans,trans-Farnesyl-diphosphate:isopentenyl-diphosphate farnesyltranstransferase (EC 2.5.1.29), encoded by llh_8410.
- Farnesyl diphosphate + 4 Isopentenyl diphosphate <=> 4 diphosphate(3-) + all-trans-Heptaprenyl diphosphate in the intracellular. (2E,6E)-farnesyl-diphosphate:isopentenyl-diphosphate farnesyltranstransferase (adding 4 isopentenyl units) (EC 2.5.1.30), encoded by llh_1145 or llh_7355 or llh_7360.

Genes: llh_4675, llh_4670, llh_4070, llh_5360, llh_2370, llh_4680, llh_2390, llh_2375, llh_2380, llh_8410, llh_12375, llh_1145, llh_7355, llh_7360